Vitamin B2 metabolism in Acinetobacter baumannii ABNIH25
Subsystem of AGORA2 Acinetobacter baumannii ABNIH25, a genome-scale metabolic model of Acinetobacter baumannii ABNIH25, version 2.01. It holds 13 reactions and 12 genes.

- D-ribulose 5-phosphate(2-) => 3,4-dihydroxy-2-butanone 4-phosphate + Formate + proton in the cytosol. 3,4-Dihydroxy-2-butanone-4-phosphate synthase (EC 4.1.99.12), encoded by 1224165.3."1496_6.peg or 1224165.3.839_6".peg.
- 4-(1-D-Ribitylamino)-5-aminouracil + 3,4-dihydroxy-2-butanone 4-phosphate => 6,7-Dimethyl-8-(1-D-ribityl)lumazine + 2 Water + hydrogenphosphate in the cytosol. riboflavin synthase (EC 2.5.1.9), encoded by 1224165.3.840_8.peg.
- 2 6,7-Dimethyl-8-(1-D-ribityl)lumazine => 4-(1-D-Ribitylamino)-5-aminouracil + Riboflavin in the cytosol. riboflavin synthase (EC 2.5.1.9), encoded by 1224165.3.2604_10.peg.
- ATP + Riboflavin => ADP + FMN + proton in the cytosol. Riboflavin Kinase (EC 2.7.1.26), encoded by 1224165.3.2115_17_19.peg.
- ATP + FMN + proton => Flavin adenine dinucleotide oxidized + Diphosphate in the cytosol. FMN Adenylyltransferase (EC 2.7.7.2), encoded by 1224165.3.2115_17_19.peg.
- FMN + proton + Nicotinamide adenine dinucleotide - reduced => Reduced FMN + Nicotinamide adenine dinucleotide in the cytosol. FMN reductase (EC 1.5.1.29), encoded by ABNIH25_RS30440.
- 2,5-Diamino-6-(ribosylamino)-4-(3H)-pyrimidinone 5-phosphate + Water + proton => 5-Amino-6-(5-phosphoribosylamino)uracil + Ammonium in the cytosol. diaminohydroxyphosphoribosylaminopryrimidine deaminase (25drapp) (EC 3.5.4.26), encoded by 1224165.3.2606_2_5.peg.
- 5-Amino-6-(5-phosphoribosylamino)uracil + proton + Nicotinamide adenine dinucleotide phosphate - reduced => 5-Amino-6-(5-phosphoribitylamino)uracil + Nicotinamide adenine dinucleotide phosphate in the cytosol. 5-amino-6-(5-phosphoribosylamino)uracil reductase (EC 1.1.1.193), encoded by 1224165.3.2606_2_5.peg.
- 5-Amino-6-(5-phosphoribitylamino)uracil + Water => 4-(1-D-Ribitylamino)-5-aminouracil + hydrogenphosphate in the cytosol. pyrimidine phosphatase (EC 3.1.3.-), no gene assigned.
- GTP + 3 Water => 2,5-Diamino-6-hydroxy-4-(5-phosphoribosylamino)-pyrimidine + Formate + 2 proton + Diphosphate in the cytosol. GTP cyclohydrolase II (EC 3.5.4.25), encoded by 1224165.3."1008.peg or 1224165.3.839_6".peg.
- 2,5-Diamino-6-hydroxy-4-(5-phosphoribosylamino)-pyrimidine + Water + proton => 5-Amino-6-(5-phosphoribosylamino)uracil + Ammonium in the cytosol. diaminohydroxyphosphoribosylaminopyrimidine deaminase (EC 3.5.4.26), encoded by ABNIH25_RS32535 and ABNIH25_RS32535.
- ATP + GTP => AMP + Guanosine 3-diphosphate 5-triphosphate + proton in the cytosol. GTP diphosphokinase (EC 2.7.6.5), encoded by ABNIH25_RS30825 or ABNIH25_RS25140.
- Water + NMN => hydrogenphosphate + N-Ribosylnicotinamide in the cytosol. 5-Nucleotidase (dTMP) (EC 3.1.3.35, 3.1.3.5, 3.1.3.89), encoded by ABNIH25_RS20440.

Genes: 1224165.3.2606_2_5.peg, 1224165.3."1496_6.peg, 1224165.3.839_6".peg, ABNIH25_RS32535, 1224165.3.2115_17_19.peg, ABNIH25_RS30440, 1224165.3."1008.peg, ABNIH25_RS30825, ABNIH25_RS25140, ABNIH25_RS20440, 1224165.3.840_8.peg, 1224165.3.2604_10.peg